Pathway: Riboflavin metabolism - Kosakonia sp. SMBL-WEM22
KEGG pathway kob00740
Organism: Kosakonia sp. SMBL-WEM22 (Prokaryotes > Bacteria > Enterobacteria > Kosakonia)
The steps and any description are KEGG's general ones. This genome's genes are matched to them by orthology.
Class: Metabolism > Metabolism of cofactors and vitamins

## Riboflavin biosynthesis, plants and bacteria, GTP => riboflavin/FMN/FAD (module M00125, complete in this genome)
1. GTP => 2,5-Diamino-6-(5-phospho-D-ribosylamino)pyrimidin-4(3H)-one. GTP + 4 H2O <=> Formate + 2,5-Diamino-6-(5-phospho-D-ribosylamino)pyrimidin-4(3H)-one + 2 Orthophosphate (R00425, EC 3.5.4.25). Catalysed by GTP cyclohydrolase II: ribA (HF650_12180).
2. 2,5-Diamino-6-(5-phospho-D-ribosylamino)pyrimidin-4(3H)-one => 5-Amino-6-(5'-phosphoribosylamino)uracil. 2,5-Diamino-6-(5-phospho-D-ribosylamino)pyrimidin-4(3H)-one + H2O <=> 5-Amino-6-(5'-phosphoribosylamino)uracil + Ammonia (R03459, EC 3.5.4.26). Catalysed by diaminohydroxyphosphoribosylaminopyrimidine deaminase / 5-amino-6-(5-phosphoribosylamino)uracil reductase: ribD (HF650_05600).
3. 5-Amino-6-(5'-phosphoribosylamino)uracil => 5-Amino-6-(5'-phospho-D-ribitylamino)uracil. 5-Amino-6-(5'-phospho-D-ribitylamino)uracil + NADP+ <=> 5-Amino-6-(5'-phosphoribosylamino)uracil + NADPH + H+ (R03458, EC 1.1.1.193). Catalysed by diaminohydroxyphosphoribosylaminopyrimidine deaminase / 5-amino-6-(5-phosphoribosylamino)uracil reductase: ribD.
4. 5-Amino-6-(5'-phospho-D-ribitylamino)uracil => 5-Amino-6-(1-D-ribitylamino)uracil. 5-Amino-6-(5'-phospho-D-ribitylamino)uracil + H2O <=> 5-Amino-6-(1-D-ribitylamino)uracil + Orthophosphate (R07280, EC 3.1.3.104). Catalysed by FMN hydrolase / 5-amino-6-(5-phospho-D-ribitylamino)uracil phosphatase: yigB (HF650_23330).
5. New starting compound: D-Ribulose 5-phosphate => L-3,4-Dihydroxybutan-2-one 4-phosphate. D-Ribulose 5-phosphate <=> L-3,4-Dihydroxybutan-2-one 4-phosphate + Formate (R07281, EC 4.1.99.12). Catalysed by 3,4-dihydroxy 2-butanone 4-phosphate synthase: ribB (HF650_20640).
6. 5-Amino-6-(1-D-ribitylamino)uracil + L-3,4-Dihydroxybutan-2-one 4-phosphate => 6,7-Dimethyl-8-(D-ribityl)lumazine. 5-Amino-6-(1-D-ribitylamino)uracil + L-3,4-Dihydroxybutan-2-one 4-phosphate <=> 6,7-Dimethyl-8-(D-ribityl)lumazine + 2 H2O + Orthophosphate (R04457, EC 2.5.1.78). Catalysed by 6,7-dimethyl-8-ribityllumazine synthase: ribE (HF650_05605).
7. 6,7-Dimethyl-8-(D-ribityl)lumazine => Riboflavin. 2 6,7-Dimethyl-8-(D-ribityl)lumazine <=> Riboflavin + 5-Amino-6-(1-D-ribitylamino)uracil (R00066, EC 2.5.1.9). Catalysed by riboflavin synthase: HF650_10475.
8. Riboflavin => FMN. ATP + Riboflavin <=> ADP + FMN (R00549, EC 2.7.1.26). Catalysed by riboflavin kinase / FMN adenylyltransferase: ribF (HF650_03965).
9. FMN => FAD. ATP + FMN <=> Diphosphate + FAD (R00161, EC 2.7.7.2). Catalysed by riboflavin kinase / FMN adenylyltransferase: ribF.

## Further reactions
- FMN => Riboflavin. FMN + H2O <=> Riboflavin + Orthophosphate (R00548, EC 3.1.3.102, 3.1.3.2). Catalysed by acid phosphatase (class B): aphA (HF650_22655); acid phosphatase (class A): HF650_10110; FMN hydrolase / 5-amino-6-(5-phospho-D-ribitylamino)uracil phosphatase: yigB.
- Riboflavin => Reduced riboflavin. Reduced riboflavin + NADP+ <=> Riboflavin + NADPH + H+ (R05707, EC 1.5.1.41). Catalysed by NAD(P)H-flavin reductase: fre (HF650_23170).
- FMN => Reduced FMN. Reduced FMN + NAD+ <=> FMN + NADH + H+ (R05705, EC 1.5.1.41). Catalysed by NAD(P)H-flavin reductase: fre.
- Dimethylallyl phosphate + Reduced FMN => Prenylated FMNH2. Dimethylallyl phosphate + Reduced FMN <=> Prenylated FMNH2 + Orthophosphate (R11225, EC 2.5.1.129). Catalysed by flavin prenyltransferase: HF650_16305.
- FMN => Reduced FMN. Reduced FMN + NADP+ <=> FMN + NADPH + H+ (R05706, EC 1.5.1.38). Catalysed by FMN reductase: ssuE (HF650_08680).
- Riboflavin => Reduced riboflavin. Reduced riboflavin + NAD+ <=> Riboflavin + NADH + H+ (R09750, EC 1.5.1.41). Catalysed by NAD(P)H-flavin reductase: fre.
- Dimethylallyl diphosphate => Dimethylallyl phosphate. Dimethylallyl diphosphate + H2O <=> Dimethylallyl phosphate + Orthophosphate (R12896, EC 3.6.1.-). Catalysed by ADP-ribose diphosphatase: nudF (HF650_20590); phosphatase NudJ: HF650_09615.
- Prenol => Dimethylallyl phosphate. Prenol + ATP <=> Dimethylallyl phosphate + ADP (R12897, EC 2.7.1.-). Catalysed by hydroxyethylthiazole kinase: thiM (HF650_15505).

## Modules complete in this genome
- Riboflavin biosynthesis, plants and bacteria, GTP => riboflavin/FMN/FAD (M00125)
